Histidine metabolism in Eubacterium ventriosum
Subsystem of 39496.0 (lanl/friendlyNets), a genome-scale metabolic model of Eubacterium ventriosum. It holds 10 reactions and 10 genes.
The model file names no subsystems; reactions are grouped by the subsystem or pathway that their identifiers have in BiGG, VMH, KEGG or MetaCyc, so a group may be only a fragment of its pathway.

1. 5-Amino-2-oxopentanoate:2-oxoglutarate aminotransferase (rxn02320_c0), EC 2.6.1.9
   L-histidinol-phosphate + 2-Oxoglutarate ⇌ imidazole acetol-phosphate + L-Glutamate  (cytosol)
   Genes: hisC or hisC

2. 1-(5-phospho-D-ribosyl)-ATP:diphosphate phospho-alpha-D-ribosyl-transferase (rxn00789_c0), EC 2.4.2.17
   ATP + PRPP → Phosphoribosyl-ATP + PPi + H+  (cytosol)
   Genes: hisG or hisZ

3. Phosphoribosyl-ATP pyrophosphohydrolase (rxn02834_c0), EC 3.6.1.31
   H2O + Phosphoribosyl-ATP → PPi + 2 H+ + Phosphoribosyl-AMP  (cytosol)
   Genes: hisIE

4. 1-(5-phospho-D-ribosyl)-AMP 1,6-hydrolase (rxn02835_c0), EC 3.5.4.19
   Phosphoribosyl-AMP + H2O ⇌ phosphoribosylformiminoaicar-phosphate  (cytosol)
   Genes: hisIE

5. N-(5'-Phospho-D-ribosylformimino)-5-amino-1- (5''-phospho-D-ribosyl)-4-imidazolecarboxamide ketol-isomerase (rxn03175_c0), EC 5.3.1.16
   H+ + phosphoribosylformiminoaicar-phosphate ⇌ phosphoribulosylformimino-AICAR-phosphate  (cytosol)
   Genes: hisA

6. Imidazole-glycerol-3-phosphate synthase (rxn03135_c0), EC 2.4.2.-, 4.1.3.-, 4.3.2.10
   L-Glutamine + phosphoribulosylformimino-AICAR-phosphate → D-erythro-imidazol-glycerol-phosphate + L-Glutamate + 2 H+ + AICAR  (cytosol)
   Genes: hisF or hisH

7. D-erythro-1-(Imidazol-4-yl)glycerol 3-phosphate hydro-lyase (rxn02473_c0), EC 4.2.1.19
   D-erythro-imidazol-glycerol-phosphate → H2O + imidazole acetol-phosphate  (cytosol)
   Genes: hisB

8. L-Histidinol-phosphate phosphohydrolase (rxn02160_c0), EC 3.1.3.15
   H2O + L-histidinol-phosphate → L-Histidinol + Phosphate  (cytosol)
   Genes: NQ558_RS06975

9. L-Histidinol:NAD+ oxidoreductase (rxn02159_c0), EC 1.1.1.23
   NAD + L-Histidinol ⇌ L-Histidinal + NADH + H+  (cytosol)
   Genes: hisD

10. L-Histidinal:NAD+ oxidoreductase (rxn00863_c0), EC 1.1.1.23
   H2O + NAD + L-Histidinal → L-Histidine + NADH + 2 H+  (cytosol)
   Genes: hisD

Genes: hisC, hisG, hisZ, NQ558_RS06975, hisD, hisIE, hisA, hisF, hisH, hisB